A KEGG organism pathway
Organism: Streptococcus suis SS12 (serotype 1/2) (Prokaryotes > Bacteria > Bacilli > Streptococcus)
The steps and any description are KEGG's general ones. This genome's genes are matched to them by orthology.

[Reactions]
1D-myo-Inositol 3-phosphate => myo-Inositol. 1D-myo-Inositol 3-phosphate + H2O <=> myo-Inositol + Orthophosphate (R01187, EC 3.1.3.25). Catalysed by myo-inositol-1(or 4)-monophosphatase: SSU12_1019.
Inositol 1-phosphate => myo-Inositol. Inositol 1-phosphate + H2O <=> myo-Inositol + Orthophosphate (R01185, EC 3.1.3.25). Catalysed by myo-inositol-1(or 4)-monophosphatase: SSU12_1019.
Glycerone phosphate => D-Glyceraldehyde 3-phosphate. D-Glyceraldehyde 3-phosphate <=> Glycerone phosphate (R01015, EC 5.3.1.1). Catalysed by triosephosphate isomerase (TIM): tpiA (SSU12_0491).
myo-Inositol 4-phosphate => myo-Inositol. myo-Inositol 4-phosphate + H2O <=> myo-Inositol + Orthophosphate (R01186, EC 3.1.3.25). Catalysed by myo-inositol-1(or 4)-monophosphatase: SSU12_1019.

The pathway described above: Inositol phosphate metabolism - Streptococcus suis SS12 (serotype 1/2)
KEGG pathway suo00562
Class: Metabolism > Carbohydrate metabolism
